# Cardiolipin Biosynthesis CL(i-12:0/i-12:0/i-18:0/20:0) (SMP0376501)

Organism: Homo sapiens
Category: Metabolite Pathway / Metabolic

## Description
Cardiolipin (CL) is an important component of the inner mitochondrial membrane where it constitutes about 20% of the total lipid composition. It is essential for the optimal function of numerous enzymes that are involved in mitochondrial energy metabolism (Wikipedia). Cardiolipin biosynthesis occurs mainly in the mitochondria, but there also exists an alternative synthesis route for CDP-diacylglycerol that takes place in the endoplasmic reticulum. This second route may supplement this pathway. All membrane-localized enzymes are coloured dark green in the image. First, dihydroxyacetone phosphate (or glycerone phosphate) from glycolysis is used by the cytosolic enzyme glycerol-3-phosphate dehydrogenase [NAD(+)] to synthesize sn-glycerol 3-phosphate. Second, the mitochondrial outer membrane enzyme glycerol-3-phosphate acyltransferase esterifies an acyl-group to the sn-1 position of sn-glycerol 3-phosphate to form 1-acyl-sn-glycerol 3-phosphate (lysophosphatidic acid or LPA). Third, the enzyme 1-acyl-sn-glycerol-3-phosphate acyltransferase converts LPA into phosphatidic acid (PA or 1,2-diacyl-sn-glycerol 3-phosphate) by esterifying an acyl-group to the sn-2 position of the glycerol backbone. PA is then transferred to the inner mitochondrial membrane to continue cardiolipin synthesis. Fourth, magnesium-dependent phosphatidate cytidylyltransferase catalyzes the conversion of PA into CDP-diacylglycerol. Fifth, CDP-diacylglycerol--glycerol-3-phosphate 3-phosphatidyltransferase synthesizes phosphatidylglycerophosphate (PGP). Sixth, phosphatidylglycerophosphatase and protein-tyrosine phosphatase dephosphorylates PGP to form phosphatidylglycerol (PG). Last, cardiolipin synthase catalyzes the synthesis of cardiolipin by transferring a phosphatidyl group from a second CDP-diacylglycerol to PG. It requires a divalent metal cation cofactor.

## Proteins
Glycerol-3-phosphate dehydrogenase [NAD(+)], cytoplasmic (GPD1, P21695); 1-Acyl-sn-glycerol-3-phosphate acyltransferase epsilon (AGPAT5, Q9NUQ2); Phosphatidate cytidylyltransferase 2 (CDS2, O95674); CDP-diacylglycerol--glycerol-3-phosphate 3-phosphatidyltransferase, mitochondrial (PGS1, Q32NB8); Phosphatidylglycerophosphatase and protein-tyrosine phosphatase 1 (PTPMT1, Q8WUK0); Cardiolipin synthase (CRLS1, Q9UJA2); Glycerol-3-phosphate acyltransferase

## Genes in the diagram
GPAM

## Metabolites
CDP-DG(i-12:0/i-12:0); Coenzyme A; Cytidine monophosphate; Cytidine triphosphate; Dihydroxyacetone phosphate; Glycerol 3-phosphate; Hydrogen Ion; Isododecanoyl-CoA; LysoPA(i-12:0/0:0); NAD; NADH; PA(i-12:0/i-12:0); PG(16:0/16:0); PGP(i-12:0/i-12:0); Phosphate; Pyrophosphate; Water

## Reactions among these elements
1. Dihydroxyacetone phosphate + NADH => Glycerol 3-phosphate + NAD; catalysed by Glycerol-3-phosphate dehydrogenase [NAD(+)], cytoplasmic (GPD1)
2. Isododecanoyl-CoA + Glycerol 3-phosphate => Coenzyme A + LysoPA(i-12:0/0:0); catalysed by Glycerol-3-phosphate acyltransferase (GPAM)
3. LysoPA(i-12:0/0:0) + Isododecanoyl-CoA => PA(i-12:0/i-12:0) + Coenzyme A; catalysed by 1-Acyl-sn-glycerol-3-phosphate acyltransferase epsilon (AGPAT5)
4. Cytidine triphosphate + PA(i-12:0/i-12:0) => Pyrophosphate + CDP-DG(i-12:0/i-12:0); catalysed by Phosphatidate cytidylyltransferase 2 (CDS2)
5. CDP-DG(i-12:0/i-12:0) + Glycerol 3-phosphate => PGP(i-12:0/i-12:0) + Cytidine monophosphate; catalysed by CDP-diacylglycerol--glycerol-3-phosphate 3-phosphatidyltransferase, mitochondrial (PGS1)

## References
PMID 16678169, PMID 21173190, PMID 18238778, PMID 16460752, PMID 24549054, PMID 7772607, PMID 14702039, PMID 17974005